One carbon pool by folate in Lactobacillus taiwanensis
Subsystem of Lactobacillus taiwanensis strain 107q (Tjmoutinho/Lactobacillus), a genome-scale metabolic model of Lactobacillus taiwanensis. It holds 8 reactions and 5 genes.
The model file names no subsystems; reactions are grouped by the subsystem or pathway that their identifiers have in BiGG, VMH, KEGG or MetaCyc, so a group may be only a fragment of its pathway.

reaction | equation | compartment | EC | gene rule | PMID
5,10-methylenetetrahydrofolate:NADP+ oxidoreductase | NADP + 5-10-Methylenetetrahydrofolate <=> NADPH + 5-10-Methenyltetrahydrofolate | cytosol | 1.5.1.5 | 508451_._22_._peg_._321 and 508451_._22_._peg_._321 | -
5,10-Methenyltetrahydrofolate 5-hydrolase(decyclizing) | H2O + 5-10-Methenyltetrahydrofolate <=> H+ + 10-Formyltetrahydrofolate | cytosol | 3.5.4.9 | 508451_._22_._peg_._1432 or (508451_._22_._peg_._321 and 508451_._22_._peg_._321) | -
Formate:tetrahydrofolate ligase (ADP-forming) | ATP + Formate + Tetrahydrofolate <=> ADP + Phosphate + 10-Formyltetrahydrofolate | cytosol | 6.3.4.3 | 508451_._22_._peg_._1432 | -
5-Formyltetrahydrofolate:L-glutamate N-formiminotransferase | L-Glutamate + 5-Formyltetrahydrofolate <=> H+ + Tetrahydrofolate + N-Formyl-L-glutamate | cytosol | 2.1.2.5 | 508451_._22_._peg_._311 | -
5,6,7,8-Tetrahydrofolate:NADP+ oxidoreductase | NADP + Tetrahydrofolate <=> NADPH + H+ + Dihydrofolate | cytosol | 1.5.1.3 | 508451_._22_._peg_._788 | -
Dihydrofolate:NADP+ oxidoreductase | NADP + Dihydrofolate <=> NADPH + H+ + Folate | cytosol | 1.5.1.3 | 508451_._22_._peg_._788 | -
5-Formyltetrahydrofolate cyclo-ligase (ADP-forming) | ATP + 5-Formyltetrahydrofolate => ADP + Phosphate + 5-10-Methenyltetrahydrofolate | cytosol | 6.3.3.2 | 508451_._22_._peg_._1186 | -
5-methyltetrahydrofolate:NADP+ oxidoreductase | NADPH + H+ + 5-10-Methylenetetrahydrofolate => NADP + 5-Methyltetrahydrofolate | cytosol | 1.5.1.20 | - | -